Carotenoid biosynthesis in Flexibacter litoralis (strain ATCC 23117 / DSM 6794 / NBRC 15988 / NCIMB 1366 / Sio-4)
Subsystem of Path2Models BMID000000142774, a genome-scale metabolic model of Flexibacter litoralis (strain ATCC 23117 / DSM 6794 / NBRC 15988 / NCIMB 1366 / Sio-4). It holds 19 reactions and 3 genes.
The model assigns no subsystems; reactions are grouped by the KEGG pathway of their KEGG reaction, so a group may be only a fragment of its pathway. Arrows are two-way because the pipeline did not curate directions.

reaction | equation | compartment | EC | gene rule | PMID
alpha-cryptoxanthin,NADH:oxygen 3-oxidoreductase | H2O + lutein + NAD(+) ⇌ H(+) + NADH(2-) + alpha-cryptoxanthin + dioxygen | intracellular | 1.14.13.129 | Fleli_3595 | -
echinenone,NADH:oxygen 3'-oxidoreductase | H2O + 3'-hydroxyechinenone + NAD(+) ⇌ H(+) + NADH(2-) + echinenone + dioxygen | intracellular | 1.14.13.129 | Fleli_3595 | -
echinenone,NADH:oxygen 3-oxidoreductase | H2O + 3-hydroxyechinenone + NAD(+) ⇌ H(+) + NADH(2-) + echinenone + dioxygen | intracellular | 1.14.13.129 | Fleli_3595 | -
canthaxanthin,NADH:oxygen 3-oxidoreductase | H2O + adonirubin + NAD(+) ⇌ H(+) + NADH(2-) + canthaxanthin + dioxygen | intracellular | 1.14.13.129 | Fleli_3595 | -
phoenicoxanthin,NADH:oxygen 3'-oxidoreductase | H2O + astaxanthin + NAD(+) ⇌ H(+) + NADH(2-) + adonirubin + dioxygen | intracellular | 1.14.13.129 | Fleli_3595 | -
3'-hydroxyechinenone,NADH:oxygen 3-oxidoreductase | H2O + adonixanthin + NAD(+) ⇌ H(+) + NADH(2-) + 3'-hydroxyechinenone + dioxygen | intracellular | 1.14.13.129 | Fleli_3595 | -
3-hydroxyechinenone,NADH:oxygen 3'-oxidoreductase | H2O + adonixanthin + NAD(+) ⇌ H(+) + NADH(2-) + dioxygen + 3-hydroxyechinenone | intracellular | 1.14.13.129 | Fleli_3595 | -
beta-cryptoxanthin,NADH:oxygen 3'-oxidoreductase | H2O + zeaxanthin + NAD(+) ⇌ H(+) + NADH(2-) + beta-cryptoxanthin + dioxygen | intracellular | 1.14.13.129 | Fleli_3595 | -
beta-carotene,NADH:oxygen 3-oxidoreductase | beta-cryptoxanthin + H2O + NAD(+) ⇌ H(+) + NADH(2-) + dioxygen + all-trans-beta-carotene | intracellular | 1.14.13.129 | Fleli_3595 | -
carotenoid beta-end group lyase (decyclizing) | all-trans-beta-carotene ⇌ gamma-carotene | intracellular | 5.5.1.19 | Fleli_2086 | -
carotenoid beta-end group lyase (decyclizing) | lycopene ⇌ gamma-carotene | intracellular | 5.5.1.19 | Fleli_2086 | -
alpha-carotene,NADH:oxygen 3-oxidoreductase | H2O + NAD(+) + zeinoxanthin ⇌ H(+) + NADH(2-) + alpha-carotene + dioxygen | intracellular | 1.14.13.129 | Fleli_3595 | -
carotenoid beta-end group lyase (decyclizing) | delta-carotene ⇌ alpha-carotene | intracellular | 5.5.1.-, 5.5.1.19 | Fleli_2086 | -
Neurosporene, hydrogen-donor:oxygen oxidoreductase | 2 H2O + lycopene + an oxidized electron acceptor ⇌ AH2 + dioxygen + neurosporene | intracellular | 1.3.5.6, 1.3.99.26, 1.3.99.30, 1.3.99.31 | Fleli_0762 | -
15-cis-phytoene:acceptor oxidoreductase | 15-cis-phytoene + an oxidized electron acceptor ⇌ all-trans-phytofluene + AH2 | intracellular | 1.3.99.-, 1.3.99.28, 1.3.99.29, 1.3.99.30, 1.3.99.31 | Fleli_0762 | -
15-cis-phytoene:acceptor oxidoreductase | all-trans-zeta-carotene + AH2 ⇌ all-trans-phytofluene + an oxidized electron acceptor | intracellular | 1.3.5.5, 1.3.99.-, 1.3.99.28, 1.3.99.29, 1.3.99.30, 1.3.99.31 | Fleli_0762 | -
zeta-Carotene, hydrogen-donor:oxygen oxidoreductase | 2 H2O + an oxidized electron acceptor + neurosporene ⇌ all-trans-zeta-carotene + AH2 + dioxygen | intracellular | 1.3.5.6, 1.3.99.26, 1.3.99.28, 1.3.99.30, 1.3.99.31 | Fleli_0762 | -
carotenoid beta-end group lyase (decyclizing) | neurosporene ⇌ beta-zeacarotene | intracellular | 5.5.1.-, 5.5.1.19 | Fleli_2086 | -
carotenoid beta-end group lyase (decyclizing) | beta-zeacarotene ⇌ 7,8-Dihydro-beta-carotene | intracellular | 5.5.1.19 | Fleli_2086 | -